Starch and sucrose metabolism in an organism or community that the file does not name
Subsystem of SRR9220198.asm1 (Gibbons-Lab/2021_microbiome_course_data), a genome-scale metabolic model of an organism or community that the file does not name. It holds 13 reactions and 10 genes.
The model file names no subsystems; reactions are grouped by the subsystem or pathway that their identifiers have in BiGG, VMH, KEGG or MetaCyc, so a group may be only a fragment of its pathway.

- Cellobiose + H2O <-> 2 D-Glucose in the cytosol. Beta-glucosidase (EC 3.2.1.21, 3.2.1.74), encoded by k141_11_34 or k141_11_38.
- H2O + Maltose 6'-phosphate <-> D-Glucose 6-phosphate + D-Glucose in the cytosol. Maltose 6  phosphate glucosidase (EC 3.2.1.122), no gene assigned.
- H2O + Sucrose 6-phosphate -> Beta-D-fructose + D-Glucose 6-phosphate in the cytosol. FFSD_2, encoded by k141_21_188.
- 4 ADPglucose -> 4 ADP + Glycogen 4 units linear glucan + 4 H+ in the cytosol. Glycogen synthase  ADPGlc   4 units, no gene assigned.
- Glycogen 4 units linear glucan -> Branching glycogen 4 units in the cytosol. 1 4 alpha glucan branching enzyme  glyg4n   bglyg4n, encoded by k141_2_227.
- Branching glycogen 4 units -> Glycogen 4 units linear glucan in the cytosol. Glycogen debranching enzyme  bglyg4n   glyg4n, encoded by k141_2_245.
- Branching glycogen 4 units + H2O -> Maltotetraose in the cytosol. Isoamylase, encoded by k141_2_245.
- ATP + Maltose <-> ADP + H+ + Alpha-maltose 1-phosphate in the cytosol. RXN-12960, encoded by k141_25_39.
- 2 Alpha-maltose 1-phosphate -> Glycogen 4 units linear glucan + 2 Phosphate in the cytosol. Maltosyltransferase  4 units specific, encoded by k141_0_68.
- H2O + Maltose -> 2 D-Glucose in the cytosol. Alpha glucosidase (EC 3.2.1.20), encoded by k141_20_5 or k141_25_39.
- Maltose + Phosphate -> Beta D Glucose 1 phosphate + D-Glucose in the cytosol. Maltose phosphorylase (EC 2.4.1.8), no gene assigned.
- Beta D Glucose 1 phosphate -> D-Glucose 6-phosphate in the cytosol. PGMT_2, encoded by k141_2_497.
- Maltose + Phosphate -> H2O + Maltose 6'-phosphate in the cytosol. MNXR86162, encoded by k141_23_413.

Genes: k141_11_34, k141_11_38, k141_21_188, k141_2_227, k141_2_245, k141_25_39, k141_20_5, k141_0_68, k141_23_413, k141_2_497